# Bacterial secretion system - Candidatus Profftella armatura (Diaphorina cf. continua)
KEGG pathway parm03070
Organism: Candidatus Profftella armatura (Diaphorina cf. continua) (Prokaryotes > Bacteria > Betaproteobacteria > Profftella)
Genes are placed on KEGG's reference pathway by orthology. The organism may not use every step.
Only part of this genome's gene assignments is listed here.
Class: Environmental Information Processing > Membrane transport

Gram-negative bacteria secrete a wide range of proteins whose functions include biogenesis of organelles, such as pilli and flagella, nutrient acquisition, virulence, and efflux of drugs and other toxins. Six distinct secretion systems have been shown to mediate protein export through the inner and outer membranes of Gram-negative bacteria. These pathways are highly conserved throughout the Gram-negative bacterial species. In Gram-positive bacteria, secreted proteins are commonly translocated across the single membrane by the Sec pathway or the two-arginine (Tat) pathway.

## Genes
* secA (PADco_1470): preprotein translocase subunit SecA [K03070; EC 7.4.2.8]
* secE (PADco_0160): preprotein translocase subunit SecE [K03073]
* secG (PADco_1050): preprotein translocase subunit SecG [K03075]
* secY (PADco_0480): preprotein translocase subunit SecY [K03076]
* ffh (PADco_0580): signal recognition particle subunit SRP54 [K03106; EC 3.6.5.4]
* ftsY (PADco_2180): fused signal recognition particle receptor [K03110]
* yidC (PADco_2990): YidC/Oxa1 family membrane protein insertase [K03217]
